One subsystem of AGORA 1.03 Peptoniphilus indolicus ATCC 29427, a genome-scale metabolic model of Peptoniphilus indolicus ATCC 29427: 7 reactions and 7 genes.

1. Alanine Racemase, EC 5.1.1.1
   L-alanine ⇌ D-alanine  (cytosol)
   Genes: g.28898.CDS.1749

2. D-alanine--D-alanine ligase (EC 6.3.2.4)
   2 D-alanine + ATP → ADP + D-Alanyl-D-alanine + H+ + phosphate  (cytosol)
   Genes: unknown gene

3. N-Acetyl-L-Aspartate Amidohydrolase, EC 3.5.1.14, 3.5.1.15
   N-acetyl-L-aspartate(2-) + H2O → acetate + L-aspartate(1-)  (cytosol)
   Genes: g.28898.CDS.1989

4. argininosuccinate synthase, reversible
   L-aspartate(1-) + ATP + L-citrulline ⇌ AMP + N(omega)-(L-Arginino)succinate + H+ + Diphosphate  (cytosol)
   Genes: g.28898.CDS.1009

5. Argininosuccinate Lyase, EC 4.3.2.1
   N(omega)-(L-Arginino)succinate ⇌ L-argininium(1+) + Fumarate  (cytosol)
   Genes: g.28898.CDS.1124

6. asparagine synthetase, EC 6.3.1.1, 6.3.5.4
   L-aspartate(1-) + ATP + Ammonium → AMP + L-asparagine + H+ + Diphosphate  (cytosol)
   Genes: g.28898.CDS.1138

7. Aspartate Transaminase, EC 2.6.1.1
   2-Oxoglutarate + L-aspartate(1-) ⇌ L-glutamate(1-) + Oxaloacetate  (cytosol)
   Genes: g.28898.CDS.801 or g.28898.CDS.268

Subsystem: Alanine and aspartate metabolism